The Consensus Genome-Scale Metabolic Model of Yeast (hongzhonglu/digital_cell_course): Glycolysis / gluconeogenesis
Organism: Saccharomyces cerevisiae S288C
31 reactions and 43 genes.

- acetaldehyde + H+ + NADH -> ethanol + NAD in the mitochondrion. mitochondrial alcohol dehydrogenase (EC 1.1.1.1), encoded by ADH4 or ADH3. PMID 12499363.
- D-fructose 1-phosphate <-> D-glyceraldehyde + dihydroxyacetone phosphate in the cytoplasm. D-fructose 1-phosphate D-glyceraldehyde-3-phosphate-lyase (EC 4.1.2.13), encoded by FBA1.
- D-fructose 1,6-bisphosphate <-> dihydroxyacetone phosphate + glyceraldehyde 3-phosphate in the cytoplasm. fructose-bisphosphate aldolase (EC 4.1.2.13), encoded by FBA1. PMID 8435847.
- sedoheptulose 1,7-bisphosphate <-> D-erythrose 4-phosphate + dihydroxyacetone phosphate in the cytoplasm. sedoheptulose 1,7-bisphosphate D-glyceraldehyde-3-phosphate-lyase (EC 4.1.2.13), encoded by FBA1.
- dihydroxyacetone phosphate <-> glyceraldehyde 3-phosphate in the cytoplasm. triose-phosphate isomerase (EC 5.3.1.1), encoded by TPI1. PMID 6759603.
- glyceraldehyde 3-phosphate + NAD + phosphate <-> 1,3-bisphospho-D-glycerate + H+ + NADH in the cytoplasm. glyceraldehyde-3-phosphate dehydrogenase (EC 1.2.1.12), encoded by TDH3 or TDH1 or TDH2. PMID 3905788.
- 1,3-bisphospho-D-glycerate <-> 2,3-bisphospho-D-glyceric acid + H+ in the cytoplasm. diphosphoglyceromutase (EC 5.4.2.11), encoded by GPM1. PMID 6313356.
- 1,3-bisphospho-D-glycerate + ADP <-> 3-phosphonato-D-glycerate(3-) + ATP in the cytoplasm. phosphoglycerate kinase (EC 2.7.2.3), encoded by PGK1. PMID 6347186.
- 3-phosphonato-D-glycerate(3-) <-> 2-phospho-D-glyceric acid in the cytoplasm. phosphoglycerate mutase (EC 5.4.2.11), encoded by YOR283W or GPM1. PMID 3033435.
- 2-phospho-D-glyceric acid <-> H2O + phosphoenolpyruvate in the cytoplasm. enolase (EC 4.2.1.11), encoded by ERR2 or ENO1 or ENO2 or ERR3 or ERR1. PMID 7520111.
- ADP + H+ + phosphoenolpyruvate -> ATP + pyruvate in the cytoplasm. pyruvate kinase (EC 2.7.1.40), encoded by CDC19 or PYK2. PMID 6185493.
- H+ + pyruvate -> acetaldehyde + CO2 in the cytoplasm. pyruvate decarboxylase (EC 4.1.1.-, 4.1.1.1, 4.1.1.43, 4.1.1.74), encoded by PDC6 or PDC1 or PDC5.
- acetaldehyde + H2O + NADP(+) -> acetate + 2 H+ + NADPH in the cytoplasm. aldehyde dehydrogenase (acetaldehyde, NADP) (EC 1.2.1.4), encoded by ALD6. PMID 15256563.
- acetaldehyde + H+ + pyruvate -> (R)-acetoin + CO2 in the cytoplasm. pyruvate decarboxylase (acetoin-forming) (EC 4.1.1.-, 4.1.1.1, 4.1.1.43, 4.1.1.74), encoded by PDC6 or PDC1 or PDC5. PMID 12902239.
- acetaldehyde + H+ + NADH -> ethanol + NAD in the cytoplasm. alcohol dehydrogenase, (acetaldehyde to ethanol) (EC 1.1.1.1), encoded by ADH5 or ADH1. PMID 12499363.
- ethanol + NAD -> acetaldehyde + H+ + NADH in the cytoplasm. alcohol dehydrogenase (ethanol to acetaldehyde) (EC 1.1.1.1), encoded by ADH2. PMID 12702265.
- acetaldehyde + H2O + NAD -> acetate + 2 H+ + NADH in the cytoplasm. acetaldehyde dehydrogenase (EC 1.2.1.3), encoded by HFD1 or ALD2 or ALD5 or ALD4. MetaNetX ID curated (PR #220) | KEGG ID curated (PR #220) | model.S(601,851) curated (PR #222)
- ATP + D-fructose -> ADP + D-fructose 6-phosphate + H+ in the cytoplasm. hexokinase (D-fructose:ATP) (EC 2.7.1.1), encoded by NGK1 or HXK1 or HXK2.
- D-glucose 6-phosphate <-> D-fructose 6-phosphate in the cytoplasm. glucose-6-phosphate isomerase (EC 5.3.1.9), encoded by PGI1. PMID 8435847. alternative MetaNetX ID MNXR130328 (PR #220)
- ATP + D-fructose 6-phosphate -> ADP + D-fructose 1,6-bisphosphate + H+ in the cytoplasm. phosphofructokinase (EC 2.7.1.11), encoded by PFK1 and PFK2. PMID 3007939.
- ATP + D-glucose -> ADP + D-glucose 6-phosphate + H+ in the cytoplasm. hexokinase (D-glucose:ATP) (EC 2.7.1.1, 2.7.1.2), encoded by NGK1 or GLK1 or HXK1 or HXK2 or EMI2. PMID 6394965.
- ATP + D-mannose -> ADP + D-mannose 6-phosphate + H+ in the cytoplasm. hexokinase (D-mannose:ATP) (EC 2.7.1.1), encoded by NGK1 or HXK1 or HXK2.
- CoA + NAD + pyruvate -> acetyl-CoA + CO2 + NADH in the mitochondrion. pyruvate dehydrogenase (EC 1.2.4.1, 1.8.1.4, 2.3.1.12), encoded by PDB1 and PDA1 and LPD1 and PDX1 and LAT1. PMID 8433986.
- ATP + D-fructose -> ADP + H+ + beta-D-Fructose 6-phosphate in the cytoplasm. ATP:D-fructose 6-phosphotransferase (EC 2.7.1.1), encoded by NGK1. added after new annotation (PR #142)
- ATP + beta-D-Glucose -> ADP + H+ + beta-D-Glucose 6-phosphate in the cytoplasm. ATP:beta-D-glucose 6-phosphotransferase (EC 2.7.1.1), encoded by NGK1. added after new annotation (PR #142)
- alpha-D-Glucose 6-phosphate <-> beta-D-Glucose 6-phosphate in the cytoplasm. alpha-D-Glucose 6-phosphate ketol-isomerase (EC 5.1.3.15), encoded by YMR099C. added after new annotation (PR #142)
- ATP + alpha-D-Glucose -> ADP + H+ + alpha-D-Glucose 6-phosphate in the cytoplasm. ATP:alpha-D-glucose 6-phosphotransferase (EC 2.7.1.1), encoded by NGK1. added after new annotation (PR #142)
- ATP + D-Glucosamine -> ADP + alpha-D-glucosamine 6-phosphate + H+ in the cytoplasm. ATP:D-glucosamine 6-phosphotransferase (EC 2.7.1.1), encoded by NGK1. added after new annotation (PR #142)
- ATP + beta-D-Fructose -> ADP + H+ + beta-D-Fructose 6-phosphate in the cytoplasm. ATP:D-fructose 6-phosphotransferase (EC 2.7.1.1), encoded by NGK1. added after new annotation (PR #142)
- ATP + sedoheptulose 7-phosphate -> ADP + H+ + sedoheptulose 1,7-bisphosphate in the cytoplasm. phosphofructokinase (s7p) (EC 2.7.1.11), encoded by PFK1 and PFK2.
- H2O + sedoheptulose 1,7-bisphosphate -> phosphate + sedoheptulose 7-phosphate in the cytoplasm. sedoheptulose bisphosphatase (EC 3.1.3.37), encoded by SHB17. PMID 21663798, 22672422. model.S(610,855) curated (PR #222)